Tyrosine metabolism in Staphylococcus epidermidis NIHLM023
Subsystem of AGORA2 Staphylococcus epidermidis NIHLM023, a genome-scale metabolic model of Staphylococcus epidermidis NIHLM023, version 2.01. It holds 7 reactions and 14 genes.

1. 3, 4-Dihydroxyphenylethyleneglycol:NAD+ Oxidoreductase, EC 1.1.1.1
   3,4-Dihydroxymandelaldehyde + proton + Nicotinamide adenine dinucleotide - reduced <-> 3,4-Dihydroxyphenylethyleneglycol + Nicotinamide adenine dinucleotide  (cytosol)
   Genes: HMPREF9983_RS04075 or WP_002499635.1 or HMPREF9983_RS01125 or WP_002447093.1
   Rhea 31150; KEGG R04880; MetaNetX MNXR94833

2. 2-oxo-hept-3-ene-1,7-dioate hydratase, EC 4.2.1.-
   2-Oxohept-3-ene-1,7-dioate + Water -> 2,4-Dihydroxyhept-2-enedioate  (cytosol)
   Genes: HMPREF9983_RS06900
   MetaNetX MNXR83522

3. prephenate dehydrogenase, EC 1.3.1.12
   Nicotinamide adenine dinucleotide + Prephenate -> 3-(4-hydroxyphenyl)pyruvate + Carbon dioxide + Nicotinamide adenine dinucleotide - reduced  (cytosol)
   Genes: 979211.3.2124_15.peg
   MetaNetX MNXR4402

4. 4-Hydroxyphenylpyruvate:oxygen oxidoreductase (decarboxylating)
   2 3-(4-hydroxyphenyl)pyruvate + O2 -> 2 4-hydroxyphenylacetate + 2 Carbon dioxide  (cytosol)
   Genes: WP_002447089.1

5. Tyrosine Transaminase, EC 2.6.1.1, 2.6.1.5, 2.6.1.57, 2.6.1.9
   2-Oxoglutarate + L-tyrosine <-> 3-(4-hydroxyphenyl)pyruvate + L-glutamate  (cytosol)
   Genes: 979211.3.1599_17.peg or 979211.3.1890_21.peg
   KEGG R00734; MetaNetX MNXR105000

6. PrephenateNADP+ oxidoreductase(decarboxylating), EC 1.3.1.13
   Nicotinamide adenine dinucleotide phosphate + Prephenate -> 3-(4-hydroxyphenyl)pyruvate + Carbon dioxide + Nicotinamide adenine dinucleotide phosphate - reduced  (cytosol)
   Genes: WP_002457488.1 or HMPREF9983_RS01515
   MetaNetX MNXR4403

7. ATP:[protein]-L-tyrosine O-phosphotransferase (receptor-type)
   ATP + proton + Protein tyrosine <-> Protein Tyrosine Phosphate + ADP  (cytosol)
   Genes: WP_002495668.1 or WP_002447514.1 or WP_002446341.1

Genes: HMPREF9983_RS04075, WP_002499635.1, HMPREF9983_RS01125, WP_002447093.1, WP_002447089.1, HMPREF9983_RS06900, 979211.3.2124_15.peg, WP_002457488.1, HMPREF9983_RS01515, WP_002495668.1, WP_002447514.1, WP_002446341.1, 979211.3.1599_17.peg, 979211.3.1890_21.peg